Pathway: ABC transporters - Shewanella sp. YLB-09
KEGG pathway shey02010
Organism: Shewanella sp. YLB-09 (Prokaryotes > Bacteria > other Gammaproteobacteria > Shewanella)
Genes are placed on KEGG's reference pathway by orthology. The organism may not use every step.
Only part of this genome's gene assignments is listed here.
Class: Environmental Information Processing > Membrane transport

Interactions and regulation (reference wiring, genes placed by orthology)
- Orthophosphate is linked to the complex of pstC + pstS (relation type not given).
- Lipopolysaccharide is linked to lptB (relation type not given).
- Heme is linked to the complex of ccmA + ccmB (relation type not given).
- Phospholipid is linked to mlaE (relation type not given).

Genes
- pstC (FS418_26635): phosphate transport system permease protein [K02037]
- pstS (FS418_19840): phosphate transport system substrate-binding protein [K02040]
- mlaE (FS418_23320): phospholipid/cholesterol/gamma-HCH transport system permease protein [K02066]
- ccmA (FS418_25505): heme exporter protein A [K02193; EC 7.6.2.5]
- ccmB (FS418_25510): heme exporter protein B [K02194]
- lptB (FS418_23355): lipopolysaccharide export system ATP-binding protein [K06861; EC 7.5.2.5]
- ftsX (FS418_01210): cell division transport system permease protein [K09811]
- ftsX (FS418_02820): cell division transport system permease protein [K09811]
- ftsE (FS418_01205): cell division transport system ATP-binding protein [K09812]
- ftsE (FS418_02815): cell division transport system ATP-binding protein [K09812]
